1348662.3 (emmamglass/Bacterial_Pathogens_GENRE_Database): Starch and sucrose metabolism
Organism: Corynebacterium argentoratense DSM 44202
16 reactions and 17 genes.
The model file names no subsystems; reactions are grouped by the subsystem or pathway that their identifiers have in BiGG, VMH, KEGG or MetaCyc, so a group may be only a fragment of its pathway.
The model names genes by KEGG entries, such as caz:CARG_06360. These are probably homologs, not this organism's own genes.

reaction | equation | compartment | EC | gene rule | PMID
rxn16840_c: alpha-maltose 1-phosphate:(1->4)-alpha-D-glucan 4-alpha-D-maltosyltransferase | 4-O-alpha-D-glucopyranosyl-1-O-phosphonato-alpha-D-glucopyranose <=> 2 Amylose + Phosphate | cytosol | 2.4.99.16 | caz:CARG_06360 | -
rxn31426_c: 1,4-alpha-D-Glucan:orthophosphate alpha-D-glucosyltransferase | Glucose-1-phosphate + Amylose <=> Phosphate + Starch | cytosol | 2.4.1.1 | caz:CARG_07205 or caz:CARG_06210 or mick:B1A86_00005805 | -
rxn16841_c: R09995 | H2O + Starch <=> TRHL | cytosol | - | caz:CARG_06295 | -
rxn15226_c: Maltose alpha-D-glucosylmutase | Maltose <=> TRHL | cytosol | 5.4.99.16 | caz:CARG_07220 | -
rxn38812_c: R06228 | Trehalose 6-phosphate + H2O <=> Phosphate + TRHL | cytosol | 3.1.3.12 | caz:CARG_08590 | -
rxn11965_c: rxn11965 | TRHL + Protein N-pros-phosphohistidine <=> Trehalose 6-phosphate + Protein histidine | cytosol | 2.7.1.69 | sga:GALLO_2175 | -
rxn35505_c: Udpglucose:D-Glucose-6-Phosphate 1-Alpha-D-Glucosyltransferase, Nucleus | UDP-glucose + 6-O-phosphonato-alpha-D-glucopyranose <=> UDP + Trehalose 6-phosphate | cytosol | 2.4.1.15 | caz:CARG_08580 | -
rxn34307_c: Glycoside Hydrolase Family 77 Protein, Located In Cytosol | Maltose <=> D-Glucose + Amylose | cytosol | 2.4.1.25 | caz:CARG_07205 or mick:B1A86_00005805 | -
rxn01967_c: beta-D-Glucose 1-phosphate 1,6-phosphomutase | beta-D-Glucose 1-phosphate <=> beta-D-Glucose 6-phosphate | cytosol | 5.4.2.6 | tna:CTN_1320 | -
rxn38824_c: UDP glucuronic epimerase | UDPglucuronate <=> UDPgalacturonate | cytosol | 5.1.3.6 | deo:CAY53_10930 | -
rxn32595_c: maltose glucohydrolase | H2O + Maltose <=> 2 ALPHA-D-GLUCOSE | cytosol | 3.2.1.20 | dco:SAMEA4475696_1400 | -
rxn28256_c: R06088 | H2O + Sucrose <=> FRUCTOSE + ALPHA-D-GLUCOSE | cytosol | 3.2.1.20, 3.2.1.26, 3.2.1.48 | dco:SAMEA4475696_1400 or caz:CARG_03715 | -
rxn30018_c: Beta-Fructofuranosidase | 6-Phosphosucrose + H2O <=> D-glucose-6-phosphate + D-Fructose | cytosol | 3.2.1.26 | caz:CARG_03715 | -
rxn15194_c: D-xylose xylohydrolase | H2O => beta-D-Xylose | cytosol | 3.2.1.37 | hol:HORIV_58920 | -
rxn19776_c: Adenosine Diphosphate Glucose Pyrophosphorylase | ATP + Glucose-1-phosphate => ADPglucose + PPi | cytosol | 2.7.7.27 | caz:CARG_03725 | -
rxn05800_c: UDP-glucose:glycogen 4-alpha-D-glucosyltransferase | UDP => UDP-glucose | cytosol | 2.4.1.11, 2.4.1.12, 2.4.1.168 | mphl:MPHLCCUG_02007 or ica:Intca_1192 | -